iCTH665 (maranasgroup/iCTH669): Amino sugar and nucleotide sugar metabolism
Organism: an organism or community that the file does not name
6 reactions and 7 genes.
The model file names no subsystems; reactions are grouped by the subsystem or pathway that their identifiers have in BiGG, VMH, KEGG or MetaCyc, so a group may be only a fragment of its pathway.

- UDPglucuronate_c ⇌ UDP-L-iduronate in the cytosol. UDP-glucuronate 5-epimerase (EC 5.1.3.12), encoded by GenBank_NAD__dependent_epimerase/dehydratase_Clo1313_1999 or GenBank_NAD__dependent_epimerase/dehydratase_Clo1313_0892. KEGG R01387.
- NeuNGc + CTP_c → CMP-NeuNGc + PPi_c in the cytosol. CTP:N-glycoloylneuraminate cytidylyltransferase (EC 2.7.7.43), encoded by GenBank_acylneuraminate_cytidylyltransferase_Clo1313_0228. KEGG R04215; MetaNetX MNXR15600.
- N Acetyl D glucosamine1 phosphate c + UTP_c + H plus c → PPi_c + UDP N acetylglucosamine c in the cytosol. UTP:N-acetyl-alpha-D-glucosamine-1-phosphate uridylyltransferase (EC 2.7.7.23), encoded by GenBank_UDP__N__acetylglucosamine_pyrophosphorylase_Clo1313_0217. Rhea 13509, 13510, 13511, 13512; KEGG R00416; MetaNetX MNXR5200.
- H plus c + NADH_c + UDP N acetylglucosamine enolpyruvate c → NAD_c + UDP MurNAc c in the cytosol. UDP-N-acetylmuramate:NAD+ oxidoreductase (EC 1.1.1.158), encoded by GenBank_UDP__N__acetylenolpyruvoylglucosamine_reductase_Clo1313_2119. KEGG R03191; MetaNetX MNXR56251.
- H2O_c + 2 NAD_c + UDP N acetyl D galactosamine c ⇌ 3 H plus c + 2 NADH_c + UDP N acetyl D galactosaminuronic acid c in the cytosol. UDP-N-acetyl-D-galactosamine dehydrogenase (EC 1.1.1.-), encoded by GenBank_nucleotide_sugar_dehydrogenase_Clo1313_3003. KEGG R06894; MetaNetX MNXR60312.
- CDP 4 dehydro 6 deoxy D glucose c + H plus c + NADPH_c → CDP 4 dehydro 3 6 dideoxy D glucose c + H2O_c + NADP_c in the cytosol. CDP 4 dehydro 6 deoxyglucose reductase (NADP) (EC 1.17.1.1), encoded by GenBank_DegT/DnrJ/EryC1/StrS_aminotransferase_Clo1313_0145. Rhea 19657, 19658, 19659, 19660; KEGG R03392; MetaNetX MNXR15327.